One subsystem of KBase model GCF_000092505.1, a genome-scale metabolic model of Leuconostoc kimchii IMSNU 11154: 5 reactions and 9 genes.
The model file names no subsystems; reactions are grouped by the subsystem or pathway that their identifiers have in BiGG, VMH, KEGG or MetaCyc, so a group may be only a fragment of its pathway.

reaction | equation | compartment | EC | gene rule | PMID
beta-D-Glucose 1-phosphate 1,6-phosphomutase | beta-D-Glucose 1-phosphate <-> beta-D-Glucose 6-phosphate | cytosol | 5.4.2.6 | LKI_RS04895 | -
Maltodextrin glucosidase (maltotriose) | H2O + Amylotriose <-> D-Glucose + Maltose | cytosol | 2.4.1.8, 3.2.1.20 | LKI_RS10445 and LKI_RS01745 and LKI_RS01200 and LKI_RS01755 and LKI_RS07635 | -
maltose glucohydrolase | H2O + Maltose -> 2 D-Glucose | cytosol | 3.2.1.20 | (LKI_RS10445 and LKI_RS01745 and LKI_RS01200 and LKI_RS01755 and LKI_RS07635) or LKI_RS06540 | -
Sucrose 6-phosphate fructohydrolase | H2O + 6-Phosphosucrose <-> D-glucose-6-phosphate + D-Fructose | cytosol | 3.2.1.26 | LKI_RS00185 | -
sucrose:phosphate alpha-D-glucosyltransferase | Phosphate + Sucrose <-> D-Fructose + Glucose-1-phosphate | cytosol | 2.4.1.7 | LKI_RS08840 | -

Genes: LKI_RS10445, LKI_RS01745, LKI_RS01200, LKI_RS01755, LKI_RS07635, LKI_RS06540, LKI_RS04895, LKI_RS00185, LKI_RS08840

Subsystem: Starch and sucrose metabolism